Generated by homology with MetaCyc database (JunGeng/Microbiota-D3): CDP-diacylglycerol biosynthesis I
Organism: Edwardsiella tarda
4 reactions and 4 genes.

1. glycerol-3-phosphate dehydrogenase (GLYC3PDEHYDROGBIOSYN-RXN), EC 1.1.1.94
   glycerone phosphate + NADH-P-OR-NOP + H+ → sn-glycerol 3-phosphate + NAD(P)+  (system)
   Genes: gpsA
   Rhea 11094; KEGG R00844, R05680

2. glycerol-3-phosphate-O-acyltransferase;acyl-CoA:sn-glycerol-3-phosphate 1-O-acyltransferase;glycerol-3-phosphate O-acyltransferase;glycerol-3-phosphate acyltransferase (RXN-1381), EC 2.3.1.15
   ACYL-COA + sn-glycerol 3-phosphate → ACYL-SN-GLYCEROL-3P + CoA  (system)
   Genes: plsB
   Rhea 15326; KEGG R00851

3. lysophosphatidate acyltransferase;acyl-CoA:1-acyl-sn-glycerol-3-phosphate 2-O-acyltransferase;1-acyl-sn-glycerol-3-phosphate acyltransferase gamma;1-acyl-sn-glycerol-3-phosphate acyltransferase epsilon;1-acyl-sn-glycerol-3-phosphate acyl transferase;1-acyl-sn-glycerol-3-phosphate acyltransferase delta;1-acyl-sn-glycerol-3-phosphate acyltransferase beta;1-acyl-sn-glycero-3-phosphate acyltransferase (RXN-1623), EC 2.3.1.51
   ACYL-COA + ACYL-SN-GLYCEROL-3P → CoA + 1-acyl-2-hexadecenoyl-sn-glycero-3-phosphate  (system)
   Genes: K8O98_RS03020
   Rhea 19710; KEGG R02241

4. phosphatidate cytidylyltransferase;CTP:phosphatidate cytidyltransferase;CDP-diacylglycerol synthase (CDPDIGLYSYN-RXN), EC 2.7.7.41
   CTP + 1-acyl-2-hexadecenoyl-sn-glycero-3-phosphate + H+ → CDP-DAG + diphosphate  (system)
   Genes: cdsA
   Rhea 16230; KEGG R01799